Path2Models BMID000000142593: genome-scale metabolic model of Brucella melitensis NI
Generated automatically from KEGG and MetaCyc with the SuBliMinaL Toolbox for the Path2Models project (PMID 24180668). The file also holds 992 placeholder transport steps without genes, one for each metabolite, which are not listed.

The model has 986 reactions, 1926 metabolites and 653 genes. Metabolites by compartment: intracellular 947, extracellular 946, biomass 33.
The model assigns no subsystems; reactions are grouped by the KEGG pathway of their KEGG reaction, so a group may be only a fragment of its pathway. Arrows are two-way because the pipeline did not curate directions.

Subsystems (reactions, genes):
- Purine metabolism: 78, 66
- Porphyrin and chlorophyll metabolism: 45, 39
- Arginine and proline metabolism: 44, 43
- Pyrimidine metabolism: 44, 42
- Fatty acid biosynthesis: 43, 22
- Pyruvate metabolism: 41, 55
- Glycolysis / Gluconeogenesis: 40, 43
- Valine, leucine and isoleucine degradation: 32, 34
- Carbon fixation pathways in prokaryotes: 31, 53
- Phenylalanine, tyrosine and tryptophan biosynthesis: 31, 21
- Glycine, serine and threonine metabolism: 29, 32
- Amino sugar and nucleotide sugar metabolism: 28, 28
- Cysteine and methionine metabolism: 28, 18
- Alanine, aspartate and glutamate metabolism: 27, 31
- Folate biosynthesis: 27, 17
- Citrate cycle (TCA cycle): 26, 34
- Glyoxylate and dicarboxylate metabolism: 26, 34
- One carbon pool by folate: 26, 13
- Methane metabolism: 24, 35
- Valine, leucine and isoleucine biosynthesis: 24, 13
- Glycerophospholipid metabolism: 23, 16
- Pentose phosphate pathway: 22, 19
- Reactions with no subsystem: 22, 41
- Fatty acid degradation: 22, 15
- Aminoacyl-tRNA biosynthesis: 22, 27
- Carbon fixation in photosynthetic organisms: 20, 18
- Propanoate metabolism: 19, 22
- Pantothenate and CoA biosynthesis: 19, 17
- Nitrogen metabolism: 19, 23
- Ubiquinone and other terpenoid-quinone biosynthesis: 18, 12
- Fructose and mannose metabolism: 17, 18
- Butanoate metabolism: 17, 33
- Lysine biosynthesis: 15, 15
- Histidine metabolism: 15, 17
- Vitamin B6 metabolism: 15, 6
- Biotin metabolism: 15, 18
- Fatty acid elongation: 14, 9
- Terpenoid backbone biosynthesis: 14, 11
- Peptidoglycan biosynthesis: 14, 11
- Sulfur metabolism: 13, 11
- Tyrosine metabolism: 13, 15
- Inositol phosphate metabolism: 12, 11
- Nicotinate and nicotinamide metabolism: 12, 10
- Pentose and glucuronate interconversions: 11, 12
- Glutathione metabolism: 11, 16
- Starch and sucrose metabolism: 10, 9
- Biosynthesis of unsaturated fatty acids: 10, 18
- Tryptophan metabolism: 10, 15
- beta-Alanine metabolism: 10, 10
- Phenylalanine metabolism: 10, 15
- Lipopolysaccharide biosynthesis: 10, 9
- Thiamine metabolism: 10, 9
- Riboflavin metabolism: 10, 7
- Galactose metabolism: 9, 9
- Benzoate degradation: 9, 15
- Selenocompound metabolism: 9, 10
- Lysine degradation: 8, 14
- Glycerolipid metabolism: 8, 13
- D-Glutamine and D-glutamate metabolism: 7, 14
- Streptomycin biosynthesis: 6, 9
- Chloroalkane and chloroalkene degradation: 6, 7
- C5-Branched dibasic acid metabolism: 5, 8
- Ascorbate and aldarate metabolism: 4, 4
- Taurine and hypotaurine metabolism: 4, 9
- Phosphonate and phosphinate metabolism: 4, 5
- Lipoic acid metabolism: 4, 2
- Aminobenzoate degradation: 3, 5
- Synthesis and degradation of ketone bodies: 3, 5
- Biosynthesis of siderophore group nonribosomal peptides: 3, 3
- Cyanoamino acid metabolism: 3, 4
- Glucosinolate biosynthesis: 3, 1
- Geraniol degradation: 3, 3
- Tropane, piperidine and pyridine alkaloid biosynthesis: 3, 4
- Caprolactam degradation: 3, 7
- D-Arginine and D-ornithine metabolism: 3, 1
- D-Alanine metabolism: 3, 4
- Nitrotoluene degradation: 3, 1
- Limonene and pinene degradation: 3, 4
- Carotenoid biosynthesis: 3, 1
- Novobiocin biosynthesis: 2, 4
- Isoquinoline alkaloid biosynthesis: 2, 3
- Styrene degradation: 2, 2
- Polyketide sugar unit biosynthesis: 2, 3
- Naphthalene degradation: 2, 3
- Primary bile acid biosynthesis: 2, 1
- Retinol metabolism: 2, 3
- Atrazine degradation: 1, 6
- Polycyclic aromatic hydrocarbon degradation: 1, 2
- Benzoxazinoid biosynthesis: 1, 1
- Butirosin and neomycin biosynthesis: 1, 1
- Biosynthesis of vancomycin group antibiotics: 1, 2
- Tetracycline biosynthesis: 1, 4
- Aflatoxin biosynthesis: 1, 4
- Chlorocyclohexane and chlorobenzene degradation: 1, 2
- Zeatin biosynthesis: 1, 1
- Penicillin and cephalosporin biosynthesis: 1, 1
- Biosynthesis of ansamycins: 1, 1
- Toluene degradation: 1, 1

Biomass reaction BIOMASS_REACTION: glycine + L-tyrosine zwitterion + L-aspartate(1-) + L-lysinium(1+) + L-threonine zwitterion + L-isoleucine zwitterion + L-leucine zwitterion + L-valine zwitterion + L-argininium(1+) + L-asparagine zwitterion + glutamate(1-) + L-glutamine zwitterion + L-proline + L-histidine zwitterion + L-alanine zwitterion + L-serine + L-cysteine zwitterion + L-methionine zwitterion + L-phenylalanine + L-tryptophan zwitterion + AMP + GMP(3-) + CMP + UMP(2-) + dAMP + dGMP(2-) + dCMP(2-) + dTMP + glycogen + ATP => ADP + phosphate + biomass